Vancomycin resistance - Pseudomonas sp. RU47
KEGG pathway psru01502
Organism: Pseudomonas sp. RU47 (Prokaryotes > Bacteria > other Gammaproteobacteria > Pseudomonas)
Derived from the reference map by orthology, which does not show that the pathway is active here.
Only part of this genome's gene assignments is listed here.
Class: Human Diseases > Drug resistance: antimicrobial

## Genes
* alr (CCX46_29110): alanine racemase [K01775; EC 5.1.1.1]
* murG (CCX46_24660): UDP-N-acetylglucosamine--N-acetylmuramyl-(pentapeptide) pyrophosphoryl-undecaprenol N-acetylglucosamine transferase [K02563; EC 2.4.1.227]
